# Cardiolipin Biosynthesis CL(a-15:0/21:0/24:0/a-25:0) (SMP0338878)

Organism: Mus musculus
Category: Metabolite Pathway / Metabolic

## Reactions among these elements
1. Dihydroxyacetone phosphate + NADH => Glycerol 3-phosphate + NAD; enzyme: Glycerol-3-phosphate dehydrogenase [NAD(+)], cytoplasmic (Gpd1)

## Proteins
Glycerol-3-phosphate dehydrogenase [NAD(+)], cytoplasmic (Gpd1, P13707); Glycerol-3-phosphate dehydrogenase [NAD(+)], cytoplasmic (Gpd1, Q5DTS5); 1-Acyl-sn-glycerol-3-phosphate acyltransferase epsilon (Agpat5, Q9D1E8); 1-acyl-sn-glycerol-3-phosphate acyltransferase epsilon (Agpat5, Q8CGN6); Phosphatidate cytidylyltransferase 2 (Cds2, Q99L43); Phosphatidate cytidylyltransferase 2 (Cds2, Q6NSU1); CDP-diacylglycerol--glycerol-3-phosphate 3-phosphatidyltransferase, mitochondrial (Pgs1, Q8BHF7); CDP-diacylglycerol--glycerol-3-phosphate 3-phosphatidyltransferase, mitochondrial (Pgs1, Q8R4R7); Phosphatidylglycerophosphatase and protein-tyrosine phosphatase 1 (Ptpmt1, Q66GT5); Phosphatidylglycerophosphatase and protein-tyrosine phosphatase 1 (Ptpmt1, Q9D622); Glycerol-3-phosphate acyltransferase; Cardiolipin synthase

## Genes in the diagram
Gpam, Crls1

## Metabolites
Anteisopentadecanoyl-CoA; Coenzyme A; Cytidine monophosphate; Cytidine triphosphate; Dihydroxyacetone phosphate; Glycerol 3-phosphate; Heneicosanoyl-CoA; Hydrogen Ion; NAD; NADH; PG(16:0/16:0); Phosphate; Pyrophosphate; Water

## Summary
Cardiolipin (CL) is an important component of the inner mitochondrial membrane where it constitutes about 20% of the total lipid composition. It is essential for the optimal function of numerous enzymes that are involved in mitochondrial energy metabolism (Wikipedia). Cardiolipin biosynthesis occurs mainly in the mitochondria, but there also exists an alternative synthesis route for CDP-diacylglycerol that takes place in the endoplasmic reticulum. This second route may supplement this pathway. All membrane-localized enzymes are coloured dark green in the image. First, dihydroxyacetone phosphate (or glycerone phosphate) from glycolysis is used by the cytosolic enzyme glycerol-3-phosphate dehydrogenase [NAD(+)] to synthesize sn-glycerol 3-phosphate. Second, the mitochondrial outer membrane enzyme glycerol-3-phosphate acyltransferase esterifies an acyl-group to the sn-1 position of sn-glycerol 3-phosphate to form 1-acyl-sn-glycerol 3-phosphate (lysophosphatidic acid or LPA). Third, the enzyme 1-acyl-sn-glycerol-3-phosphate acyltransferase converts LPA into phosphatidic acid (PA or 1,2-diacyl-sn-glycerol 3-phosphate) by esterifying an acyl-group to the sn-2 position of the glycerol backbone. PA is then transferred to the inner mitochondrial membrane to continue cardiolipin synthesis. Fourth, magnesium-dependent phosphatidate cytidylyltransferase catalyzes the conversion of PA into CDP-diacylglycerol. Fifth, CDP-diacylglycerol--glycerol-3-phosphate 3-phosphatidyltransferase synthesizes phosphatidylglycerophosphate (PGP). Sixth, phosphatidylglycerophosphatase and protein-tyrosine phosphatase dephosphorylates PGP to form phosphatidylglycerol (PG). Last, cardiolipin synthase catalyzes the synthesis of cardiolipin by transferring a phosphatidyl group from a second CDP-diacylglycerol to PG. It requires a divalent metal cation cofactor.

## References
PMID 3027100, PMID 3755721, PMID 3015943, PMID 1721057, PMID 16682971, PMID 16141072